One subsystem of filtered-Reactions.tbl (DriesClose/Validation-PaRMMoSaHN), a genome-scale metabolic model of an organism or community that the file does not name: 4 reactions and 3 genes.

1. AMP:diphosphate phospho-D-ribosyltransferase, EC 2.4.2.8
   PRPP + Adenine => H+ + AMP + PPi  (cytosol)
   Genes: KMAKEL_03430 or KMAKEL_17280

2. GMP:diphosphate 5-phospho-alpha-D-ribosyltransferase, EC 2.4.2.22
   PRPP + Guanine => H+ + PPi + GMP  (cytosol)
   Genes: KMAKEL_03430 or KMAKEL_14750 or KMAKEL_17280

3. 1-(5'-Phosphoribosyl)-5-amino-4-imidazolecarboxamide:pyrophosphate phosphoribosyltransferase, EC 2.4.2.7
   PRPP + 5-Amino-4-imidazolecarboxyamide => H+ + PPi + AICAR  (cytosol)
   Genes: KMAKEL_17280

4. adenine phosphoribosyltransferase, EC 2.4.2.7
   H+ + PPi + AICAR <=> PRPP + C04051  (cytosol)
   Genes: KMAKEL_17280

Subsystem: (aminomethyl)phosphonate degradation